Cardiolipin Biosynthesis CL(18:0/18:4(6Z,9Z,12Z,15Z)/16:0/16:0) (SMP0212809)

Organism: Homo sapiens
Category: Metabolite Pathway / Metabolic

Summary:
Cardiolipin (CL) is an important component of the inner mitochondrial membrane where it constitutes about 20% of the total lipid composition. It is essential for the optimal function of numerous enzymes that are involved in mitochondrial energy metabolism (Wikipedia). Cardiolipin biosynthesis occurs mainly in the mitochondria, but there also exists an alternative synthesis route for CDP-diacylglycerol that takes place in the endoplasmic reticulum. This second route may supplement this pathway. All membrane-localized enzymes are coloured dark green in the image. First, dihydroxyacetone phosphate (or glycerone phosphate) from glycolysis is used by the cytosolic enzyme glycerol-3-phosphate dehydrogenase [NAD(+)] to synthesize sn-glycerol 3-phosphate. Second, the mitochondrial outer membrane enzyme glycerol-3-phosphate acyltransferase esterifies an acyl-group to the sn-1 position of sn-glycerol 3-phosphate to form 1-acyl-sn-glycerol 3-phosphate (lysophosphatidic acid or LPA). Third, the enzyme 1-acyl-sn-glycerol-3-phosphate acyltransferase converts LPA into phosphatidic acid (PA or 1,2-diacyl-sn-glycerol 3-phosphate) by esterifying an acyl-group to the sn-2 position of the glycerol backbone. PA is then transferred to the inner mitochondrial membrane to continue cardiolipin synthesis. Fourth, magnesium-dependent phosphatidate cytidylyltransferase catalyzes the conversion of PA into CDP-diacylglycerol. Fifth, CDP-diacylglycerol--glycerol-3-phosphate 3-phosphatidyltransferase synthesizes phosphatidylglycerophosphate (PGP). Sixth, phosphatidylglycerophosphatase and protein-tyrosine phosphatase dephosphorylates PGP to form phosphatidylglycerol (PG). Last, cardiolipin synthase catalyzes the synthesis of cardiolipin by transferring a phosphatidyl group from a second CDP-diacylglycerol to PG. It requires a divalent metal cation cofactor.

Reactions among these elements:
1. Dihydroxyacetone phosphate + NADH => Glycerol 3-phosphate + NAD; enzyme: Glycerol-3-phosphate dehydrogenase [NAD(+)], cytoplasmic (GPD1)
2. LysoPA(18:0/0:0) + Stearidonoyl-CoA => Coenzyme A + PA(18:0/18:4(6Z,9Z,12Z,15Z)); enzyme: 1-Acyl-sn-glycerol-3-phosphate acyltransferase epsilon

Proteins:
Glycerol-3-phosphate dehydrogenase [NAD(+)], cytoplasmic (GPD1, P21695); 1-Acyl-sn-glycerol-3-phosphate acyltransferase epsilon (AGPAT5, Q9NUQ2); Phosphatidate cytidylyltransferase 2 (CDS2, O95674); CDP-diacylglycerol--glycerol-3-phosphate 3-phosphatidyltransferase, mitochondrial (PGS1, Q32NB8); Phosphatidylglycerophosphatase and protein-tyrosine phosphatase 1 (PTPMT1, Q8WUK0); Cardiolipin synthase (CRLS1, Q9UJA2); Glycerol-3-phosphate acyltransferase

Genes in the diagram:
GPAM

Metabolites:
CDP-DG(16:0/16:0); Coenzyme A; Cytidine monophosphate; Cytidine triphosphate; Dihydroxyacetone phosphate; Glycerol 3-phosphate; Heptadecanoyl-CoA; Hydrogen Ion; LysoPA(18:0/0:0); NAD; NADH; PA(18:0/18:4(6Z,9Z,12Z,15Z)); PG(16:0/16:0); Phosphate; Pyrophosphate; Stearidonoyl-CoA; Water

References:
PMID 16678169, PMID 21173190, PMID 22409430, PMID 16460752, PMID 24549054, PMID 7772607, PMID 14702039, PMID 17974005